One subsystem of carveme_model (zimmmermann-kogadeeva-group/GEMsembler), a genome-scale metabolic model of an organism or community that the file does not name: 19 reactions and 20 genes.
The model file names no subsystems; reactions are grouped by the subsystem or pathway that their identifiers have in BiGG, VMH, KEGG or MetaCyc, so a group may be only a fragment of its pathway.

- 4-Aminobutanal + H2O + NAD+ → 4-Aminobutanoate + 2 H+ + NADH in the cytosol. Aminobutyraldehyde dehydrogenase (EC 1.2.1.-, 1.2.1.19, 1.2.1.3), encoded by WP_011100858.1. Rhea 19105, 19106; KEGG R02549; MetaNetX MNXR95191.
- 4-Aminobutanoate + 2-Oxoglutarate → L-Glutamate + Succinic semialdehyde in the cytosol. 4-aminobutyrate transaminase (EC 2.6.1.19), encoded by WP_011101522.1. Rhea 23352, 23353; KEGG R01648; MetaNetX MNXR95186.
- Acetyl-CoA + L-Glutamate → N-Acetyl-L-glutamate + CoA + H+ in the cytosol. N-acetylglutamate synthase (EC 2.3.1.1), encoded by WP_011101044.1. Rhea 24292, 24293; KEGG R00259; MetaNetX MNXR95259.
- N-Acetyl-L-glutamate + ATP → N-Acetyl-L-glutamyl 5-phosphate + ADP in the cytosol. Acetylglutamate kinase (EC 2.7.2.8), encoded by WP_003642071.1 or WP_011101027.1. Rhea 14629, 14630; KEGG R02649; MetaNetX MNXR95256.
- N-Acetyl-L-glutamate 5-semialdehyde + NADP+ + Phosphate ⇌ N-Acetyl-L-glutamyl 5-phosphate + H+ + NADPH in the cytosol. N-acetyl-g-glutamyl-phosphate reductase (EC 1.2.1.38), encoded by WP_003646527.1 or WP_011101026.1. Rhea 21588, 21589; KEGG R03443; MetaNetX MNXR95530.
- N2-Acetyl-L-ornithine + 2-Oxoglutarate ⇌ N-Acetyl-L-glutamate 5-semialdehyde + L-Glutamate in the cytosol. Acetylornithine transaminase (EC 2.6.1.11), encoded by WP_011101045.1. Rhea 18049, 18050; KEGG R02283; MetaNetX MNXR95388.
- ATP + L-Glutamate → ADP + L-Glutamate 5-phosphate in the cytosol. Glutamate 5-kinase (EC 2.7.2.11), encoded by WP_003643611.1. Rhea 14877, 14878; KEGG R00239; MetaNetX MNXR100277.
- L-Glutamate 5-phosphate + H+ + NADPH → L-Glutamate 5-semialdehyde + NADP+ + Phosphate in the cytosol. Glutamate-5-semialdehyde dehydrogenase (EC 1.2.1.41), encoded by WP_003641641.1. Rhea 19541, 19542; KEGG R03313; MetaNetX MNXR99896.
- L-Glutamate 5-semialdehyde → 1-Pyrroline-5-carboxylate + H2O + H+ in the cytosol. L-glutamate 5-semialdehyde dehydratase (spontaneous), spontaneous (no gene). Rhea 28234, 28235; KEGG R03314; MetaNetX MNXR99897.
- 1-Pyrroline-5-carboxylate + 2 H+ + NADPH → NADP+ + L-Proline in the cytosol. Pyrroline-5-carboxylate reductase (EC 1.5.1.2), encoded by WP_011101054.1. Rhea 14109, 14110; KEGG R01251; MetaNetX MNXR102302.
- H2O + NAD+ + Succinic semialdehyde → 2 H+ + NADH + Succinate in the cytosol. Succinate-semialdehyde dehydrogenase (NAD) (EC 1.2.1.16, 1.2.1.24), encoded by WP_003642338.1. Rhea 13217, 13218; KEGG R00713; MetaNetX MNXR104540.
- H2O + NADP+ + Succinic semialdehyde → 2 H+ + NADPH + Succinate in the cytosol. Succinate-semialdehyde dehydrogenase (NADP) (EC 1.2.1.16, 1.2.1.79), encoded by WP_003642338.1. Rhea 13213, 13214; KEGG R00714; MetaNetX MNXR104541.
- N2-Acetyl-L-ornithine + H2O → Acetate + Ornithine in the cytosol. Acetylornithine deacetylase (EC 3.5.1.14, 3.5.1.16), encoded by WP_003645130.1 or WP_011101593.1. Rhea 15941, 15942; KEGG R00669; MetaNetX MNXR95377.
- L-Aspartate + ATP + L-Citrulline → AMP + N(omega)-(L-Arginino)succinate + H+ + Diphosphate in the cytosol. Argininosuccinate synthase (EC 6.3.4.5), encoded by WP_003641033.1. Rhea 10932, 10933; KEGG R01954; MetaNetX MNXR138060.
- N(omega)-(L-Arginino)succinate ⇌ L-Arginine + Fumarate in the cytosol. Argininosuccinate lyase (EC 4.3.2.1), encoded by WP_011101154.1. Rhea 24020, 24021; KEGG R01086; MetaNetX MNXR138059.
- 2 ATP + L-Glutamine + H2O + Bicarbonate → 2 ADP + Carbamoyl phosphate + L-Glutamate + 2 H+ + Phosphate in the cytosol. Carbamoyl-phosphate synthase (glutamine-hydrolysing) (EC 6.3.5.5), encoded by WP_011101043.1 or (WP_011101548.1 and WP_011101886.1) or (WP_011101886.1 and WP_011101887.1). Rhea 18633, 18634; KEGG R00575; MetaNetX MNXR96485.
- 5-Methylthio-D-ribose + ATP → 5-Methylthio-5-deoxy-D-ribose 1-phosphate + ADP + H+ in the cytosol. 5-methylthioribose kinase (EC 2.7.1.100), no gene assigned. Rhea 22312, 22313; KEGG R04143; MetaNetX MNXR101760.
- 5-Methylthio-5-deoxy-D-ribose 1-phosphate ⇌ 5-Methylthio-5-deoxy-D-ribulose 1-phosphate in the cytosol. 5-methylthioribose-1-phosphate isomerase (EC 5.3.1.23), no gene assigned. Rhea 19989, 19990; KEGG R04420; MetaNetX MNXR101759.
- 5-Methylthio-5-deoxy-D-ribulose 1-phosphate → 2,3-diketo-5-methylthio-1-phosphopentane + H2O in the cytosol. 5-Methylthio-5-deoxy-D-ribulose 1-phosphate dehydratase (EC 4.2.1.109), no gene assigned. Rhea 15549, 15550; KEGG R07392; MetaNetX MNXR125830.

Genes: WP_011101522.1, WP_011100858.1, WP_003642071.1, WP_011101027.1, WP_011101044.1, WP_003645130.1, WP_011101593.1, WP_011101045.1, WP_003646527.1, WP_011101026.1, WP_011101154.1, WP_003641033.1, WP_011101043.1, WP_011101548.1, WP_011101886.1, WP_011101887.1, WP_003641641.1, WP_003643611.1, WP_011101054.1, WP_003642338.1

Subsystem: Arginine and proline metabolism